One subsystem of Model Exported from COBRA Toolbox (hongzhonglu/yeast_GEM_multi_omics_analysis), a genome-scale metabolic model of Saccharomyces cerevisiae S288C: 251 reactions and 23 genes (part 1 of 2).

reaction | equation | compartment | EC | gene rule | PMID
alcohol dehydrogenase (glycerol, NADP) | D-glyceraldehyde + H+ + NADPH → glycerol + NADP(+) | cytoplasm | - | YPR1 [YDR368W] or GRE3 [YHR104W] | -
glycerol dehydrogenase (NADP-dependent) | glycerol + NADP(+) → glycerone + H+ + NADPH | cytoplasm | - | GCY1 [YOR120W] | -
dihydroxyacetone kinase | ATP + glycerone → ADP + dihydroxyacetone phosphate + H+ | cytoplasm | - | DAK2 [YFL053W] or DAK1 [YML070W] | -
glycerol-3-phosphatase | glycerol 3-phosphate + H2O → glycerol + phosphate | cytoplasm | - | GPP2 [YER062C] or GPP1 [YIL053W] | -
glycerol-3-phosphate acyltransferase (16:0), ER membrane | 2 H+ + palmitoyl-CoA + glycerol 3-phosphate → CoA + 1-acyl-sn-glycerol 3-phosphate (16:0) | cytoplasm | - | SCT1 [YBL011W] or GPT2 [YKR067W] | -
1-acyl-sn-glycerol-3-phosphate acyltransferase (1-16:0, 2-16:1), ER membrane | palmitoleoyl-CoA(4-) + 1-acyl-sn-glycerol 3-phosphate (16:0) → CoA + phosphatidate (1-16:0, 2-16:1) | cytoplasm | - | ALE1 [YOR175C] | -
1-acyl-sn-glycerol-3-phosphate acyltransferase (1-16:0, 2-18:1), ER membrane | oleoyl-CoA + 1-acyl-sn-glycerol 3-phosphate (16:0) → CoA + phosphatidate (1-16:0, 2-18:1) | cytoplasm | - | SLC1 [YDL052C] or ALE1 [YOR175C] | -
glycerol-3-phosphate acyltransferase (16:1), ER membrane | 2 H+ + palmitoleoyl-CoA(4-) + glycerol 3-phosphate → CoA + 1-acyl-sn-glycerol 3-phosphate (16:1) | cytoplasm | - | SCT1 [YBL011W] or GPT2 [YKR067W] | -
1-acyl-sn-glycerol-3-phosphate acyltransferase (1-16:1, 2-16:1), ER membrane | palmitoleoyl-CoA(4-) + 1-acyl-sn-glycerol 3-phosphate (16:1) → CoA + phosphatidate (1-16:1, 2-16:1) | cytoplasm | - | ALE1 [YOR175C] | -
PA phosphatase (1-16:1, 2-16:1), ER membrane | H2O + phosphatidate (1-16:1, 2-16:1) → 2 H+ + phosphate + diglyceride (1-16:1, 2-16:1) | cytoplasm | - | PAH1 [YMR165C] | -
diacylglycerol acyltransferase (1-16:1, 2-16:1, 3-16:1), ER membrane | palmitoleoyl-CoA(4-) + diglyceride (1-16:1, 2-16:1) → CoA + triglyceride (1-16:1, 2-16:1, 3-16:1) | cytoplasm | - | ARE1 [YCR048W] or ARE2 [YNR019W] or DGA1 [YOR245C] | -
PE (1-16:0, 2-16:1) diacylglycerol (1-16:1, 2-16:1) acyltransferase, ER membrane | diglyceride (1-16:1, 2-16:1) + phosphatidylethanolamine (1-16:0, 2-16:1) ⇌ triglyceride (1-16:1, 2-16:1, 3-16:1) + 1-acylglycerophosphoethanolamine (16:0) | cytoplasm | - | LRO1 [YNR008W] | -
PE (1-16:1, 2-16:1) diacylglycerol (1-16:1, 2-16:1) acyltransferase, ER membrane | diglyceride (1-16:1, 2-16:1) + phosphatidylethanolamine (1-16:1, 2-16:1) ⇌ triglyceride (1-16:1, 2-16:1, 3-16:1) + 1-acylglycerophosphoethanolamine (16:1) | cytoplasm | - | LRO1 [YNR008W] | -
PE (1-18:0, 2-16:1) diacylglycerol (1-16:1, 2-16:1) acyltransferase, ER membrane | diglyceride (1-16:1, 2-16:1) + phosphatidylethanolamine (1-18:0, 2-16:1) ⇌ triglyceride (1-16:1, 2-16:1, 3-16:1) + 1-acylglycerophosphoethanolamine (18:0) | cytoplasm | - | LRO1 [YNR008W] | -
PE (1-18:1, 2-16:1) diacylglycerol (1-16:1, 2-16:1) acyltransferase, ER membrane | diglyceride (1-16:1, 2-16:1) + phosphatidylethanolamine (1-18:1, 2-16:1) ⇌ triglyceride (1-16:1, 2-16:1, 3-16:1) + 1-acylglycerophosphoethanolamine (18:1) | cytoplasm | - | LRO1 [YNR008W] | -
PC (1-16:0, 2-16:1) diacylglycerol (1-16:1, 2-16:1) acyltransferase, ER membrane | diglyceride (1-16:1, 2-16:1) + phosphatidylcholine (1-16:0, 2-16:1) ⇌ triglyceride (1-16:1, 2-16:1, 3-16:1) + 1-acylglycerophosphocholine (16:0) | cytoplasm | - | LRO1 [YNR008W] | -
PC (1-16:1, 2-16:1) diacylglycerol (1-16:1, 2-16:1) acyltransferase, ER membrane | diglyceride (1-16:1, 2-16:1) + phosphatidylcholine (1-16:1, 2-16:1) ⇌ triglyceride (1-16:1, 2-16:1, 3-16:1) + 1-acylglycerophosphocholine (16:1) | cytoplasm | - | LRO1 [YNR008W] | -
PC (1-18:0, 2-16:1) diacylglycerol (1-16:1, 2-16:1) acyltransferase, ER membrane | diglyceride (1-16:1, 2-16:1) + phosphatidylcholine (1-18:0, 2-16:1) ⇌ triglyceride (1-16:1, 2-16:1, 3-16:1) + 1-acylglycerophosphocholine (18:0) | cytoplasm | - | LRO1 [YNR008W] | -
PC (1-18:1, 2-16:1) diacylglycerol (1-16:1, 2-16:1) acyltransferase, ER membrane | diglyceride (1-16:1, 2-16:1) + phosphatidylcholine (1-18:1, 2-16:1) ⇌ triglyceride (1-16:1, 2-16:1, 3-16:1) + 1-acylglycerophosphocholine (18:1) | cytoplasm | - | LRO1 [YNR008W] | -
PC (1-18:1, 2-16:1) diacylglycerol (1-16:0, 2-16:1) acyltransferase, ER membrane | diglyceride (1-16:0, 2-16:1) + phosphatidylcholine (1-18:1, 2-16:1) ⇌ triglyceride (1-16:0, 2-16:1, 3-16:1) + 1-acylglycerophosphocholine (18:1) | cytoplasm | - | LRO1 [YNR008W] | -
PE (1-16:0, 2-16:1) diacylglycerol (1-16:0, 2-16:1) acyltransferase, ER membrane | diglyceride (1-16:0, 2-16:1) + phosphatidylethanolamine (1-16:0, 2-16:1) ⇌ triglyceride (1-16:0, 2-16:1, 3-16:1) + 1-acylglycerophosphoethanolamine (16:0) | cytoplasm | - | LRO1 [YNR008W] | -
PE (1-16:1, 2-16:1) diacylglycerol (1-16:0, 2-16:1) acyltransferase, ER membrane | diglyceride (1-16:0, 2-16:1) + phosphatidylethanolamine (1-16:1, 2-16:1) ⇌ triglyceride (1-16:0, 2-16:1, 3-16:1) + 1-acylglycerophosphoethanolamine (16:1) | cytoplasm | - | LRO1 [YNR008W] | -
PE (1-18:0, 2-16:1) diacylglycerol (1-16:0, 2-16:1) acyltransferase, ER membrane | diglyceride (1-16:0, 2-16:1) + phosphatidylethanolamine (1-18:0, 2-16:1) ⇌ triglyceride (1-16:0, 2-16:1, 3-16:1) + 1-acylglycerophosphoethanolamine (18:0) | cytoplasm | - | LRO1 [YNR008W] | -
PE (1-18:1, 2-16:1) diacylglycerol (1-16:0, 2-16:1) acyltransferase, ER membrane | diglyceride (1-16:0, 2-16:1) + phosphatidylethanolamine (1-18:1, 2-16:1) ⇌ triglyceride (1-16:0, 2-16:1, 3-16:1) + 1-acylglycerophosphoethanolamine (18:1) | cytoplasm | - | LRO1 [YNR008W] | -
PC (1-16:0, 2-16:1) diacylglycerol (1-16:0, 2-16:1) acyltransferase, ER membrane | diglyceride (1-16:0, 2-16:1) + phosphatidylcholine (1-16:0, 2-16:1) ⇌ triglyceride (1-16:0, 2-16:1, 3-16:1) + 1-acylglycerophosphocholine (16:0) | cytoplasm | - | LRO1 [YNR008W] | -
PC (1-16:1, 2-16:1) diacylglycerol (1-16:0, 2-16:1) acyltransferase, ER membrane | diglyceride (1-16:0, 2-16:1) + phosphatidylcholine (1-16:1, 2-16:1) ⇌ triglyceride (1-16:0, 2-16:1, 3-16:1) + 1-acylglycerophosphocholine (16:1) | cytoplasm | - | LRO1 [YNR008W] | -
PC (1-18:0, 2-16:1) diacylglycerol (1-16:0, 2-16:1) acyltransferase, ER membrane | diglyceride (1-16:0, 2-16:1) + phosphatidylcholine (1-18:0, 2-16:1) ⇌ triglyceride (1-16:0, 2-16:1, 3-16:1) + 1-acylglycerophosphocholine (18:0) | cytoplasm | - | LRO1 [YNR008W] | -
PC (1-18:0, 2-18:1) diacylglycerol (1-16:0, 2-16:1) acyltransferase, ER membrane | diglyceride (1-16:0, 2-16:1) + phosphatidylcholine (1-18:0, 2-18:1) ⇌ triglyceride (1-16:0, 2-16:1, 3-18:1) + 1-acylglycerophosphocholine (18:0) | cytoplasm | - | LRO1 [YNR008W] | -
PE (1-16:0, 2-18:1) diacylglycerol (1-16:0, 2-16:1) acyltransferase, ER membrane | diglyceride (1-16:0, 2-16:1) + phosphatidylethanolamine (1-16:0, 2-18:1) ⇌ triglyceride (1-16:0, 2-16:1, 3-18:1) + 1-acylglycerophosphoethanolamine (16:0) | cytoplasm | - | LRO1 [YNR008W] | -
PE (1-16:1, 2-18:1) diacylglycerol (1-16:0, 2-16:1) acyltransferase, ER membrane | diglyceride (1-16:0, 2-16:1) + phosphatidylethanolamine (1-16:1, 2-18:1) ⇌ triglyceride (1-16:0, 2-16:1, 3-18:1) + 1-acylglycerophosphoethanolamine (16:1) | cytoplasm | - | LRO1 [YNR008W] | -
PE (1-18:0, 2-18:1) diacylglycerol (1-16:0, 2-16:1) acyltransferase, ER membrane | diglyceride (1-16:0, 2-16:1) + phosphatidylethanolamine (1-18:0, 2-18:1) ⇌ triglyceride (1-16:0, 2-16:1, 3-18:1) + 1-acylglycerophosphoethanolamine (18:0) | cytoplasm | - | LRO1 [YNR008W] | -
PE (1-18:1, 2-18:1) diacylglycerol (1-16:0, 2-16:1) acyltransferase, ER membrane | diglyceride (1-16:0, 2-16:1) + phosphatidylethanolamine (1-18:1, 2-18:1) ⇌ triglyceride (1-16:0, 2-16:1, 3-18:1) + 1-acylglycerophosphoethanolamine (18:1) | cytoplasm | - | LRO1 [YNR008W] | -
PC (1-16:0, 2-18:1) diacylglycerol (1-16:0, 2-16:1) acyltransferase, ER membrane | diglyceride (1-16:0, 2-16:1) + phosphatidylcholine (1-16:0, 2-18:1) ⇌ triglyceride (1-16:0, 2-16:1, 3-18:1) + 1-acylglycerophosphocholine (16:0) | cytoplasm | - | LRO1 [YNR008W] | -
PC (1-16:1, 2-18:1) diacylglycerol (1-16:0, 2-16:1) acyltransferase, ER membrane | diglyceride (1-16:0, 2-16:1) + phosphatidylcholine (1-16:1, 2-18:1) ⇌ triglyceride (1-16:0, 2-16:1, 3-18:1) + 1-acylglycerophosphocholine (16:1) | cytoplasm | - | LRO1 [YNR008W] | -
PC (1-18:1, 2-18:1) diacylglycerol (1-16:0, 2-16:1) acyltransferase, ER membrane | diglyceride (1-16:0, 2-16:1) + phosphatidylcholine (1-18:1, 2-18:1) ⇌ triglyceride (1-16:0, 2-16:1, 3-18:1) + 1-acylglycerophosphocholine (18:1) | cytoplasm | - | LRO1 [YNR008W] | -
PC (1-18:1, 2-18:1) diacylglycerol (1-16:1, 2-16:1) acyltransferase, ER membrane | diglyceride (1-16:1, 2-16:1) + phosphatidylcholine (1-18:1, 2-18:1) ⇌ triglyceride (1-16:1, 2-16:1, 3-18:1) + 1-acylglycerophosphocholine (18:1) | cytoplasm | - | LRO1 [YNR008W] | -
PE (1-16:0, 2-18:1) diacylglycerol (1-16:1, 2-16:1) acyltransferase, ER membrane | diglyceride (1-16:1, 2-16:1) + phosphatidylethanolamine (1-16:0, 2-18:1) ⇌ triglyceride (1-16:1, 2-16:1, 3-18:1) + 1-acylglycerophosphoethanolamine (16:0) | cytoplasm | - | LRO1 [YNR008W] | -
PE (1-16:1, 2-18:1) diacylglycerol (1-16:1, 2-16:1) acyltransferase, ER membrane | diglyceride (1-16:1, 2-16:1) + phosphatidylethanolamine (1-16:1, 2-18:1) ⇌ triglyceride (1-16:1, 2-16:1, 3-18:1) + 1-acylglycerophosphoethanolamine (16:1) | cytoplasm | - | LRO1 [YNR008W] | -
PE (1-18:0, 2-18:1) diacylglycerol (1-16:1, 2-16:1) acyltransferase, ER membrane | diglyceride (1-16:1, 2-16:1) + phosphatidylethanolamine (1-18:0, 2-18:1) ⇌ triglyceride (1-16:1, 2-16:1, 3-18:1) + 1-acylglycerophosphoethanolamine (18:0) | cytoplasm | - | LRO1 [YNR008W] | -
PE (1-18:1, 2-18:1) diacylglycerol (1-16:1, 2-16:1) acyltransferase, ER membrane | diglyceride (1-16:1, 2-16:1) + phosphatidylethanolamine (1-18:1, 2-18:1) ⇌ triglyceride (1-16:1, 2-16:1, 3-18:1) + 1-acylglycerophosphoethanolamine (18:1) | cytoplasm | - | LRO1 [YNR008W] | -
PC (1-16:0, 2-18:1) diacylglycerol (1-16:1, 2-16:1) acyltransferase, ER membrane | diglyceride (1-16:1, 2-16:1) + phosphatidylcholine (1-16:0, 2-18:1) ⇌ triglyceride (1-16:1, 2-16:1, 3-18:1) + 1-acylglycerophosphocholine (16:0) | cytoplasm | - | LRO1 [YNR008W] | -
PC (1-16:1, 2-18:1) diacylglycerol (1-16:1, 2-16:1) acyltransferase, ER membrane | diglyceride (1-16:1, 2-16:1) + phosphatidylcholine (1-16:1, 2-18:1) ⇌ triglyceride (1-16:1, 2-16:1, 3-18:1) + 1-acylglycerophosphocholine (16:1) | cytoplasm | - | LRO1 [YNR008W] | -
PC (1-18:0, 2-18:1) diacylglycerol (1-16:1, 2-16:1) acyltransferase, ER membrane | diglyceride (1-16:1, 2-16:1) + phosphatidylcholine (1-18:0, 2-18:1) ⇌ triglyceride (1-16:1, 2-16:1, 3-18:1) + 1-acylglycerophosphocholine (18:0) | cytoplasm | - | LRO1 [YNR008W] | -
PC (1-18:0, 2-16:1) diacylglycerol (1-18:0, 2-16:1) acyltransferase, ER membrane | diglyceride (1-18:0, 2-16:1) + phosphatidylcholine (1-18:0, 2-16:1) ⇌ triglyceride (1-18:0, 2-16:1, 3-16:1) + 1-acylglycerophosphocholine (18:0) | cytoplasm | - | LRO1 [YNR008W] | -
PE (1-16:0, 2-16:1) diacylglycerol (1-18:0, 2-16:1) acyltransferase, ER membrane | diglyceride (1-18:0, 2-16:1) + phosphatidylethanolamine (1-16:0, 2-16:1) ⇌ triglyceride (1-18:0, 2-16:1, 3-16:1) + 1-acylglycerophosphoethanolamine (16:0) | cytoplasm | - | LRO1 [YNR008W] | -
PE (1-16:1, 2-16:1) diacylglycerol (1-18:0, 2-16:1) acyltransferase, ER membrane | diglyceride (1-18:0, 2-16:1) + phosphatidylethanolamine (1-16:1, 2-16:1) ⇌ triglyceride (1-18:0, 2-16:1, 3-16:1) + 1-acylglycerophosphoethanolamine (16:1) | cytoplasm | - | LRO1 [YNR008W] | -
PE (1-18:0, 2-16:1) diacylglycerol (1-18:0, 2-16:1) acyltransferase, ER membrane | diglyceride (1-18:0, 2-16:1) + phosphatidylethanolamine (1-18:0, 2-16:1) ⇌ triglyceride (1-18:0, 2-16:1, 3-16:1) + 1-acylglycerophosphoethanolamine (18:0) | cytoplasm | - | LRO1 [YNR008W] | -
PE (1-18:1, 2-16:1) diacylglycerol (1-18:0, 2-16:1) acyltransferase, ER membrane | diglyceride (1-18:0, 2-16:1) + phosphatidylethanolamine (1-18:1, 2-16:1) ⇌ triglyceride (1-18:0, 2-16:1, 3-16:1) + 1-acylglycerophosphoethanolamine (18:1) | cytoplasm | - | LRO1 [YNR008W] | -
PC (1-16:0, 2-16:1) diacylglycerol (1-18:0, 2-16:1) acyltransferase, ER membrane | diglyceride (1-18:0, 2-16:1) + phosphatidylcholine (1-16:0, 2-16:1) ⇌ triglyceride (1-18:0, 2-16:1, 3-16:1) + 1-acylglycerophosphocholine (16:0) | cytoplasm | - | LRO1 [YNR008W] | -
PC (1-16:1, 2-16:1) diacylglycerol (1-18:0, 2-16:1) acyltransferase, ER membrane | diglyceride (1-18:0, 2-16:1) + phosphatidylcholine (1-16:1, 2-16:1) ⇌ triglyceride (1-18:0, 2-16:1, 3-16:1) + 1-acylglycerophosphocholine (16:1) | cytoplasm | - | LRO1 [YNR008W] | -
PC (1-18:1, 2-16:1) diacylglycerol (1-18:0, 2-16:1) acyltransferase, ER membrane | diglyceride (1-18:0, 2-16:1) + phosphatidylcholine (1-18:1, 2-16:1) ⇌ triglyceride (1-18:0, 2-16:1, 3-16:1) + 1-acylglycerophosphocholine (18:1) | cytoplasm | - | LRO1 [YNR008W] | -
PC (1-18:1, 2-18:1) diacylglycerol (1-18:0, 2-16:1) acyltransferase, ER membrane | diglyceride (1-18:0, 2-16:1) + phosphatidylcholine (1-18:1, 2-18:1) ⇌ triglyceride (1-18:0, 2-16:1, 3-18:1) + 1-acylglycerophosphocholine (18:1) | cytoplasm | - | LRO1 [YNR008W] | -
PE (1-16:0, 2-18:1) diacylglycerol (1-18:0, 2-16:1) acyltransferase, ER membrane | diglyceride (1-18:0, 2-16:1) + phosphatidylethanolamine (1-16:0, 2-18:1) ⇌ triglyceride (1-18:0, 2-16:1, 3-18:1) + 1-acylglycerophosphoethanolamine (16:0) | cytoplasm | - | LRO1 [YNR008W] | -
PE (1-16:1, 2-18:1) diacylglycerol (1-18:0, 2-16:1) acyltransferase, ER membrane | diglyceride (1-18:0, 2-16:1) + phosphatidylethanolamine (1-16:1, 2-18:1) ⇌ triglyceride (1-18:0, 2-16:1, 3-18:1) + 1-acylglycerophosphoethanolamine (16:1) | cytoplasm | - | LRO1 [YNR008W] | -
PE (1-18:0, 2-18:1) diacylglycerol (1-18:0, 2-16:1) acyltransferase, ER membrane | diglyceride (1-18:0, 2-16:1) + phosphatidylethanolamine (1-18:0, 2-18:1) ⇌ triglyceride (1-18:0, 2-16:1, 3-18:1) + 1-acylglycerophosphoethanolamine (18:0) | cytoplasm | - | LRO1 [YNR008W] | -
PE (1-18:1, 2-18:1) diacylglycerol (1-18:0, 2-16:1) acyltransferase, ER membrane | diglyceride (1-18:0, 2-16:1) + phosphatidylethanolamine (1-18:1, 2-18:1) ⇌ triglyceride (1-18:0, 2-16:1, 3-18:1) + 1-acylglycerophosphoethanolamine (18:1) | cytoplasm | - | LRO1 [YNR008W] | -
PC (1-16:0, 2-18:1) diacylglycerol (1-18:0, 2-16:1) acyltransferase, ER membrane | diglyceride (1-18:0, 2-16:1) + phosphatidylcholine (1-16:0, 2-18:1) ⇌ triglyceride (1-18:0, 2-16:1, 3-18:1) + 1-acylglycerophosphocholine (16:0) | cytoplasm | - | LRO1 [YNR008W] | -
PC (1-16:1, 2-18:1) diacylglycerol (1-18:0, 2-16:1) acyltransferase, ER membrane | diglyceride (1-18:0, 2-16:1) + phosphatidylcholine (1-16:1, 2-18:1) ⇌ triglyceride (1-18:0, 2-16:1, 3-18:1) + 1-acylglycerophosphocholine (16:1) | cytoplasm | - | LRO1 [YNR008W] | -
PC (1-18:0, 2-18:1) diacylglycerol (1-18:0, 2-16:1) acyltransferase, ER membrane | diglyceride (1-18:0, 2-16:1) + phosphatidylcholine (1-18:0, 2-18:1) ⇌ triglyceride (1-18:0, 2-16:1, 3-18:1) + 1-acylglycerophosphocholine (18:0) | cytoplasm | - | LRO1 [YNR008W] | -
PC (1-18:0, 2-16:1) diacylglycerol (1-18:1, 2-16:1) acyltransferase, ER membrane | diglyceride (1-18:1, 2-16:1) + phosphatidylcholine (1-18:0, 2-16:1) ⇌ triglyceride (1-18:1, 2-16:1, 3-16:1) + 1-acylglycerophosphocholine (18:0) | cytoplasm | - | LRO1 [YNR008W] | -
PE (1-16:0, 2-16:1) diacylglycerol (1-18:1, 2-16:1) acyltransferase, ER membrane | diglyceride (1-18:1, 2-16:1) + phosphatidylethanolamine (1-16:0, 2-16:1) ⇌ triglyceride (1-18:1, 2-16:1, 3-16:1) + 1-acylglycerophosphoethanolamine (16:0) | cytoplasm | - | LRO1 [YNR008W] | -
PE (1-16:1, 2-16:1) diacylglycerol (1-18:1, 2-16:1) acyltransferase, ER membrane | diglyceride (1-18:1, 2-16:1) + phosphatidylethanolamine (1-16:1, 2-16:1) ⇌ triglyceride (1-18:1, 2-16:1, 3-16:1) + 1-acylglycerophosphoethanolamine (16:1) | cytoplasm | - | LRO1 [YNR008W] | -
PE (1-18:0, 2-16:1) diacylglycerol (1-18:1, 2-16:1) acyltransferase, ER membrane | diglyceride (1-18:1, 2-16:1) + phosphatidylethanolamine (1-18:0, 2-16:1) ⇌ triglyceride (1-18:1, 2-16:1, 3-16:1) + 1-acylglycerophosphoethanolamine (18:0) | cytoplasm | - | LRO1 [YNR008W] | -
PE (1-18:1, 2-16:1) diacylglycerol (1-18:1, 2-16:1) acyltransferase, ER membrane | diglyceride (1-18:1, 2-16:1) + phosphatidylethanolamine (1-18:1, 2-16:1) ⇌ triglyceride (1-18:1, 2-16:1, 3-16:1) + 1-acylglycerophosphoethanolamine (18:1) | cytoplasm | - | LRO1 [YNR008W] | -
PC (1-16:0, 2-16:1) diacylglycerol (1-18:1, 2-16:1) acyltransferase, ER membrane | diglyceride (1-18:1, 2-16:1) + phosphatidylcholine (1-16:0, 2-16:1) ⇌ triglyceride (1-18:1, 2-16:1, 3-16:1) + 1-acylglycerophosphocholine (16:0) | cytoplasm | - | LRO1 [YNR008W] | -
PC (1-16:1, 2-16:1) diacylglycerol (1-18:1, 2-16:1) acyltransferase, ER membrane | diglyceride (1-18:1, 2-16:1) + phosphatidylcholine (1-16:1, 2-16:1) ⇌ triglyceride (1-18:1, 2-16:1, 3-16:1) + 1-acylglycerophosphocholine (16:1) | cytoplasm | - | LRO1 [YNR008W] | -
PC (1-18:1, 2-16:1) diacylglycerol (1-18:1, 2-16:1) acyltransferase, ER membrane | diglyceride (1-18:1, 2-16:1) + phosphatidylcholine (1-18:1, 2-16:1) ⇌ triglyceride (1-18:1, 2-16:1, 3-16:1) + 1-acylglycerophosphocholine (18:1) | cytoplasm | - | LRO1 [YNR008W] | -
PC (1-18:1, 2-18:1) diacylglycerol (1-18:1, 2-16:1) acyltransferase, ER membrane | diglyceride (1-18:1, 2-16:1) + phosphatidylcholine (1-18:1, 2-18:1) ⇌ triglyceride (1-18:1, 2-16:1, 3-18:1) + 1-acylglycerophosphocholine (18:1) | cytoplasm | - | LRO1 [YNR008W] | -
PE (1-16:0, 2-18:1) diacylglycerol (1-18:1, 2-16:1) acyltransferase, ER membrane | diglyceride (1-18:1, 2-16:1) + phosphatidylethanolamine (1-16:0, 2-18:1) ⇌ triglyceride (1-18:1, 2-16:1, 3-18:1) + 1-acylglycerophosphoethanolamine (16:0) | cytoplasm | - | LRO1 [YNR008W] | -
PE (1-16:1, 2-18:1) diacylglycerol (1-18:1, 2-16:1) acyltransferase, ER membrane | diglyceride (1-18:1, 2-16:1) + phosphatidylethanolamine (1-16:1, 2-18:1) ⇌ triglyceride (1-18:1, 2-16:1, 3-18:1) + 1-acylglycerophosphoethanolamine (16:1) | cytoplasm | - | LRO1 [YNR008W] | -
PE (1-18:0, 2-18:1) diacylglycerol (1-18:1, 2-16:1) acyltransferase, ER membrane | diglyceride (1-18:1, 2-16:1) + phosphatidylethanolamine (1-18:0, 2-18:1) ⇌ triglyceride (1-18:1, 2-16:1, 3-18:1) + 1-acylglycerophosphoethanolamine (18:0) | cytoplasm | - | LRO1 [YNR008W] | -
PE (1-18:1, 2-18:1) diacylglycerol (1-18:1, 2-16:1) acyltransferase, ER membrane | diglyceride (1-18:1, 2-16:1) + phosphatidylethanolamine (1-18:1, 2-18:1) ⇌ triglyceride (1-18:1, 2-16:1, 3-18:1) + 1-acylglycerophosphoethanolamine (18:1) | cytoplasm | - | LRO1 [YNR008W] | -
PC (1-16:0, 2-18:1) diacylglycerol (1-18:1, 2-16:1) acyltransferase, ER membrane | diglyceride (1-18:1, 2-16:1) + phosphatidylcholine (1-16:0, 2-18:1) ⇌ triglyceride (1-18:1, 2-16:1, 3-18:1) + 1-acylglycerophosphocholine (16:0) | cytoplasm | - | LRO1 [YNR008W] | -
PC (1-16:1, 2-18:1) diacylglycerol (1-18:1, 2-16:1) acyltransferase, ER membrane | diglyceride (1-18:1, 2-16:1) + phosphatidylcholine (1-16:1, 2-18:1) ⇌ triglyceride (1-18:1, 2-16:1, 3-18:1) + 1-acylglycerophosphocholine (16:1) | cytoplasm | - | LRO1 [YNR008W] | -
PC (1-18:0, 2-18:1) diacylglycerol (1-18:1, 2-16:1) acyltransferase, ER membrane | diglyceride (1-18:1, 2-16:1) + phosphatidylcholine (1-18:0, 2-18:1) ⇌ triglyceride (1-18:1, 2-16:1, 3-18:1) + 1-acylglycerophosphocholine (18:0) | cytoplasm | - | LRO1 [YNR008W] | -
PC (1-18:0, 2-16:1) diacylglycerol (1-16:0, 2-18:1) acyltransferase, ER membrane | diglyceride (1-16:0, 2-18:1) + phosphatidylcholine (1-18:0, 2-16:1) ⇌ triglyceride (1-16:0, 2-18:1, 3-16:1) + 1-acylglycerophosphocholine (18:0) | cytoplasm | - | LRO1 [YNR008W] | -
PE (1-16:0, 2-16:1) diacylglycerol (1-16:0, 2-18:1) acyltransferase, ER membrane | diglyceride (1-16:0, 2-18:1) + phosphatidylethanolamine (1-16:0, 2-16:1) ⇌ triglyceride (1-16:0, 2-18:1, 3-16:1) + 1-acylglycerophosphoethanolamine (16:0) | cytoplasm | - | LRO1 [YNR008W] | -
PE (1-16:1, 2-16:1) diacylglycerol (1-16:0, 2-18:1) acyltransferase, ER membrane | diglyceride (1-16:0, 2-18:1) + phosphatidylethanolamine (1-16:1, 2-16:1) ⇌ triglyceride (1-16:0, 2-18:1, 3-16:1) + 1-acylglycerophosphoethanolamine (16:1) | cytoplasm | - | LRO1 [YNR008W] | -
PE (1-18:0, 2-16:1) diacylglycerol (1-16:0, 2-18:1) acyltransferase, ER membrane | diglyceride (1-16:0, 2-18:1) + phosphatidylethanolamine (1-18:0, 2-16:1) ⇌ triglyceride (1-16:0, 2-18:1, 3-16:1) + 1-acylglycerophosphoethanolamine (18:0) | cytoplasm | - | LRO1 [YNR008W] | -
PE (1-18:1, 2-16:1) diacylglycerol (1-16:0, 2-18:1) acyltransferase, ER membrane | diglyceride (1-16:0, 2-18:1) + phosphatidylethanolamine (1-18:1, 2-16:1) ⇌ triglyceride (1-16:0, 2-18:1, 3-16:1) + 1-acylglycerophosphoethanolamine (18:1) | cytoplasm | - | LRO1 [YNR008W] | -
PC (1-16:0, 2-16:1) diacylglycerol (1-16:0, 2-18:1) acyltransferase, ER membrane | diglyceride (1-16:0, 2-18:1) + phosphatidylcholine (1-16:0, 2-16:1) ⇌ triglyceride (1-16:0, 2-18:1, 3-16:1) + 1-acylglycerophosphocholine (16:0) | cytoplasm | - | LRO1 [YNR008W] | -
PC (1-16:1, 2-16:1) diacylglycerol (1-16:0, 2-18:1) acyltransferase, ER membrane | diglyceride (1-16:0, 2-18:1) + phosphatidylcholine (1-16:1, 2-16:1) ⇌ triglyceride (1-16:0, 2-18:1, 3-16:1) + 1-acylglycerophosphocholine (16:1) | cytoplasm | - | LRO1 [YNR008W] | -
PC (1-18:1, 2-16:1) diacylglycerol (1-16:0, 2-18:1) acyltransferase, ER membrane | diglyceride (1-16:0, 2-18:1) + phosphatidylcholine (1-18:1, 2-16:1) ⇌ triglyceride (1-16:0, 2-18:1, 3-16:1) + 1-acylglycerophosphocholine (18:1) | cytoplasm | - | LRO1 [YNR008W] | -
PC (1-18:1, 2-18:1) diacylglycerol (1-16:0, 2-18:1) acyltransferase, ER membrane | diglyceride (1-16:0, 2-18:1) + phosphatidylcholine (1-18:1, 2-18:1) ⇌ triglyceride (1-16:0, 2-18:1, 3-18:1) + 1-acylglycerophosphocholine (18:1) | cytoplasm | - | LRO1 [YNR008W] | -
PE (1-16:0, 2-18:1) diacylglycerol (1-16:0, 2-18:1) acyltransferase, ER membrane | diglyceride (1-16:0, 2-18:1) + phosphatidylethanolamine (1-16:0, 2-18:1) ⇌ triglyceride (1-16:0, 2-18:1, 3-18:1) + 1-acylglycerophosphoethanolamine (16:0) | cytoplasm | - | LRO1 [YNR008W] | -
PE (1-16:1, 2-18:1) diacylglycerol (1-16:0, 2-18:1) acyltransferase, ER membrane | diglyceride (1-16:0, 2-18:1) + phosphatidylethanolamine (1-16:1, 2-18:1) ⇌ triglyceride (1-16:0, 2-18:1, 3-18:1) + 1-acylglycerophosphoethanolamine (16:1) | cytoplasm | - | LRO1 [YNR008W] | -
PE (1-18:0, 2-18:1) diacylglycerol (1-16:0, 2-18:1) acyltransferase, ER membrane | diglyceride (1-16:0, 2-18:1) + phosphatidylethanolamine (1-18:0, 2-18:1) ⇌ triglyceride (1-16:0, 2-18:1, 3-18:1) + 1-acylglycerophosphoethanolamine (18:0) | cytoplasm | - | LRO1 [YNR008W] | -
PE (1-18:1, 2-18:1) diacylglycerol (1-16:0, 2-18:1) acyltransferase, ER membrane | diglyceride (1-16:0, 2-18:1) + phosphatidylethanolamine (1-18:1, 2-18:1) ⇌ triglyceride (1-16:0, 2-18:1, 3-18:1) + 1-acylglycerophosphoethanolamine (18:1) | cytoplasm | - | LRO1 [YNR008W] | -
PC (1-16:0, 2-18:1) diacylglycerol (1-16:0, 2-18:1) acyltransferase, ER membrane | diglyceride (1-16:0, 2-18:1) + phosphatidylcholine (1-16:0, 2-18:1) ⇌ triglyceride (1-16:0, 2-18:1, 3-18:1) + 1-acylglycerophosphocholine (16:0) | cytoplasm | - | LRO1 [YNR008W] | -
PC (1-16:1, 2-18:1) diacylglycerol (1-16:0, 2-18:1) acyltransferase, ER membrane | diglyceride (1-16:0, 2-18:1) + phosphatidylcholine (1-16:1, 2-18:1) ⇌ triglyceride (1-16:0, 2-18:1, 3-18:1) + 1-acylglycerophosphocholine (16:1) | cytoplasm | - | LRO1 [YNR008W] | -
PC (1-18:0, 2-18:1) diacylglycerol (1-16:0, 2-18:1) acyltransferase, ER membrane | diglyceride (1-16:0, 2-18:1) + phosphatidylcholine (1-18:0, 2-18:1) ⇌ triglyceride (1-16:0, 2-18:1, 3-18:1) + 1-acylglycerophosphocholine (18:0) | cytoplasm | - | LRO1 [YNR008W] | -
PC (1-18:0, 2-16:1) diacylglycerol (1-16:1, 2-18:1) acyltransferase, ER membrane | diglyceride (1-16:1, 2-18:1) + phosphatidylcholine (1-18:0, 2-16:1) ⇌ triglyceride (1-16:1, 2-18:1, 3-16:1) + 1-acylglycerophosphocholine (18:0) | cytoplasm | - | LRO1 [YNR008W] | -
PE (1-16:0, 2-16:1) diacylglycerol (1-16:1, 2-18:1) acyltransferase, ER membrane | diglyceride (1-16:1, 2-18:1) + phosphatidylethanolamine (1-16:0, 2-16:1) ⇌ triglyceride (1-16:1, 2-18:1, 3-16:1) + 1-acylglycerophosphoethanolamine (16:0) | cytoplasm | - | LRO1 [YNR008W] | -
PE (1-16:1, 2-16:1) diacylglycerol (1-16:1, 2-18:1) acyltransferase, ER membrane | diglyceride (1-16:1, 2-18:1) + phosphatidylethanolamine (1-16:1, 2-16:1) ⇌ triglyceride (1-16:1, 2-18:1, 3-16:1) + 1-acylglycerophosphoethanolamine (16:1) | cytoplasm | - | LRO1 [YNR008W] | -
PE (1-18:0, 2-16:1) diacylglycerol (1-16:1, 2-18:1) acyltransferase, ER membrane | diglyceride (1-16:1, 2-18:1) + phosphatidylethanolamine (1-18:0, 2-16:1) ⇌ triglyceride (1-16:1, 2-18:1, 3-16:1) + 1-acylglycerophosphoethanolamine (18:0) | cytoplasm | - | LRO1 [YNR008W] | -
PE (1-18:1, 2-16:1) diacylglycerol (1-16:1, 2-18:1) acyltransferase, ER membrane | diglyceride (1-16:1, 2-18:1) + phosphatidylethanolamine (1-18:1, 2-16:1) ⇌ triglyceride (1-16:1, 2-18:1, 3-16:1) + 1-acylglycerophosphoethanolamine (18:1) | cytoplasm | - | LRO1 [YNR008W] | -
PC (1-16:0, 2-16:1) diacylglycerol (1-16:1, 2-18:1) acyltransferase, ER membrane | diglyceride (1-16:1, 2-18:1) + phosphatidylcholine (1-16:0, 2-16:1) ⇌ triglyceride (1-16:1, 2-18:1, 3-16:1) + 1-acylglycerophosphocholine (16:0) | cytoplasm | - | LRO1 [YNR008W] | -
PC (1-16:1, 2-16:1) diacylglycerol (1-16:1, 2-18:1) acyltransferase, ER membrane | diglyceride (1-16:1, 2-18:1) + phosphatidylcholine (1-16:1, 2-16:1) ⇌ triglyceride (1-16:1, 2-18:1, 3-16:1) + 1-acylglycerophosphocholine (16:1) | cytoplasm | - | LRO1 [YNR008W] | -
PC (1-18:1, 2-16:1) diacylglycerol (1-16:1, 2-18:1) acyltransferase, ER membrane | diglyceride (1-16:1, 2-18:1) + phosphatidylcholine (1-18:1, 2-16:1) ⇌ triglyceride (1-16:1, 2-18:1, 3-16:1) + 1-acylglycerophosphocholine (18:1) | cytoplasm | - | LRO1 [YNR008W] | -
PC (1-18:1, 2-18:1) diacylglycerol (1-16:1, 2-18:1) acyltransferase, ER membrane | diglyceride (1-16:1, 2-18:1) + phosphatidylcholine (1-18:1, 2-18:1) ⇌ triglyceride (1-16:1, 2-18:1, 3-18:1) + 1-acylglycerophosphocholine (18:1) | cytoplasm | - | LRO1 [YNR008W] | -
PE (1-16:0, 2-18:1) diacylglycerol (1-16:1, 2-18:1) acyltransferase, ER membrane | diglyceride (1-16:1, 2-18:1) + phosphatidylethanolamine (1-16:0, 2-18:1) ⇌ triglyceride (1-16:1, 2-18:1, 3-18:1) + 1-acylglycerophosphoethanolamine (16:0) | cytoplasm | - | LRO1 [YNR008W] | -
PE (1-16:1, 2-18:1) diacylglycerol (1-16:1, 2-18:1) acyltransferase, ER membrane | diglyceride (1-16:1, 2-18:1) + phosphatidylethanolamine (1-16:1, 2-18:1) ⇌ triglyceride (1-16:1, 2-18:1, 3-18:1) + 1-acylglycerophosphoethanolamine (16:1) | cytoplasm | - | LRO1 [YNR008W] | -
PE (1-18:0, 2-18:1) diacylglycerol (1-16:1, 2-18:1) acyltransferase, ER membrane | diglyceride (1-16:1, 2-18:1) + phosphatidylethanolamine (1-18:0, 2-18:1) ⇌ triglyceride (1-16:1, 2-18:1, 3-18:1) + 1-acylglycerophosphoethanolamine (18:0) | cytoplasm | - | LRO1 [YNR008W] | -
PE (1-18:1, 2-18:1) diacylglycerol (1-16:1, 2-18:1) acyltransferase, ER membrane | diglyceride (1-16:1, 2-18:1) + phosphatidylethanolamine (1-18:1, 2-18:1) ⇌ triglyceride (1-16:1, 2-18:1, 3-18:1) + 1-acylglycerophosphoethanolamine (18:1) | cytoplasm | - | LRO1 [YNR008W] | -
PC (1-16:0, 2-18:1) diacylglycerol (1-16:1, 2-18:1) acyltransferase, ER membrane | diglyceride (1-16:1, 2-18:1) + phosphatidylcholine (1-16:0, 2-18:1) ⇌ triglyceride (1-16:1, 2-18:1, 3-18:1) + 1-acylglycerophosphocholine (16:0) | cytoplasm | - | LRO1 [YNR008W] | -
PC (1-16:1, 2-18:1) diacylglycerol (1-16:1, 2-18:1) acyltransferase, ER membrane | diglyceride (1-16:1, 2-18:1) + phosphatidylcholine (1-16:1, 2-18:1) ⇌ triglyceride (1-16:1, 2-18:1, 3-18:1) + 1-acylglycerophosphocholine (16:1) | cytoplasm | - | LRO1 [YNR008W] | -
PC (1-18:0, 2-18:1) diacylglycerol (1-16:1, 2-18:1) acyltransferase, ER membrane | diglyceride (1-16:1, 2-18:1) + phosphatidylcholine (1-18:0, 2-18:1) ⇌ triglyceride (1-16:1, 2-18:1, 3-18:1) + 1-acylglycerophosphocholine (18:0) | cytoplasm | - | LRO1 [YNR008W] | -
PC (1-18:0, 2-16:1) diacylglycerol (1-18:0, 2-18:1) acyltransferase, ER membrane | diglyceride (1-18:0, 2-18:1) + phosphatidylcholine (1-18:0, 2-16:1) ⇌ triglyceride (1-18:0, 2-18:1, 3-16:1) + 1-acylglycerophosphocholine (18:0) | cytoplasm | - | LRO1 [YNR008W] | -
PE (1-16:0, 2-16:1) diacylglycerol (1-18:0, 2-18:1) acyltransferase, ER membrane | diglyceride (1-18:0, 2-18:1) + phosphatidylethanolamine (1-16:0, 2-16:1) ⇌ triglyceride (1-18:0, 2-18:1, 3-16:1) + 1-acylglycerophosphoethanolamine (16:0) | cytoplasm | - | LRO1 [YNR008W] | -
PE (1-16:1, 2-16:1) diacylglycerol (1-18:0, 2-18:1) acyltransferase, ER membrane | diglyceride (1-18:0, 2-18:1) + phosphatidylethanolamine (1-16:1, 2-16:1) ⇌ triglyceride (1-18:0, 2-18:1, 3-16:1) + 1-acylglycerophosphoethanolamine (16:1) | cytoplasm | - | LRO1 [YNR008W] | -
PE (1-18:0, 2-16:1) diacylglycerol (1-18:0, 2-18:1) acyltransferase, ER membrane | diglyceride (1-18:0, 2-18:1) + phosphatidylethanolamine (1-18:0, 2-16:1) ⇌ triglyceride (1-18:0, 2-18:1, 3-16:1) + 1-acylglycerophosphoethanolamine (18:0) | cytoplasm | - | LRO1 [YNR008W] | -
PE (1-18:1, 2-16:1) diacylglycerol (1-18:0, 2-18:1) acyltransferase, ER membrane | diglyceride (1-18:0, 2-18:1) + phosphatidylethanolamine (1-18:1, 2-16:1) ⇌ triglyceride (1-18:0, 2-18:1, 3-16:1) + 1-acylglycerophosphoethanolamine (18:1) | cytoplasm | - | LRO1 [YNR008W] | -
PC (1-16:0, 2-16:1) diacylglycerol (1-18:0, 2-18:1) acyltransferase, ER membrane | diglyceride (1-18:0, 2-18:1) + phosphatidylcholine (1-16:0, 2-16:1) ⇌ triglyceride (1-18:0, 2-18:1, 3-16:1) + 1-acylglycerophosphocholine (16:0) | cytoplasm | - | LRO1 [YNR008W] | -
PC (1-16:1, 2-16:1) diacylglycerol (1-18:0, 2-18:1) acyltransferase, ER membrane | diglyceride (1-18:0, 2-18:1) + phosphatidylcholine (1-16:1, 2-16:1) ⇌ triglyceride (1-18:0, 2-18:1, 3-16:1) + 1-acylglycerophosphocholine (16:1) | cytoplasm | - | LRO1 [YNR008W] | -

Subsystem: Glycerolipid metabolism